Citrate cycle (TCA cycle) - Pseudomonas sp. MPC6
KEGG pathway psmp00020
Organism: Pseudomonas sp. MPC6
Derived from the reference map by orthology, which does not show that the pathway is active here.
Only part of this genome's gene assignments is listed here.
Class: Metabolism > Carbohydrate metabolism

The citrate cycle (TCA cycle, Krebs cycle) is an important aerobic pathway for the final steps of the oxidation of carbohydrates and fatty acids. The cycle starts with acetyl-CoA, the activated form of acetate, derived from glycolysis and pyruvate oxidation for carbohydrates and from beta oxidation of fatty acids. The two-carbon acetyl group in acetyl-CoA is transferred to the four-carbon compound of oxaloacetate to form the six-carbon compound of citrate. In a series of reactions two carbons in citrate are oxidized to CO2 and the reaction pathway supplies NADH for use in the oxidative phosphorylation and other metabolic processes. The pathway also supplies important precursor metabolites including 2-oxoglutarate. At the end of the cycle the remaining four-carbon part is transformed back to oxaloacetate. According to the genome sequence data, many organisms seem to lack genes for the full cycle, but contain genes for specific segments.

Reactions
  Enzyme N6-(dihydrolipoyl)lysine <=> Enzyme N6-(lipoyl)lysine. Enzyme N6-(dihydrolipoyl)lysine + NAD+ <=> Enzyme N6-(lipoyl)lysine + NADH + H+ (R07618, EC 1.8.1.4). Catalysed by dihydrolipoyl dehydrogenase: lpdA (ELQ88_18990), lpdA (ELQ88_25445).
  Succinyl-CoA <=> Succinate. ATP + Succinate + CoA <=> ADP + Orthophosphate + Succinyl-CoA (R00405, EC 6.2.1.5). Catalysed by succinyl-CoA synthetase alpha subunit: sucD (ELQ88_25435).
